Tetrahydrobiopterin metabolism in Staphylococcus aureus M0792
Subsystem of AGORA2 Staphylococcus aureus M0792, a genome-scale metabolic model of Staphylococcus aureus M0792, version 2.01. It holds 3 reactions and 2 genes.

1. 6, 7-Dihydropteridine Reductase, EC 1.5.1.34
   6,7-dihydrobiopterin + H+ + NADH -> NAD+ + 5,6,7,8-tetrahydrobiopterin  (cytosol)
   Genes: B462_RS16700

2. GTP Cyclohydrolase I, EC 3.5.4.16
   GTP + H2O -> 7,8-dihydroneopterin 3-triphosphate(4-) + Formate + H+  (cytosol)
   Genes: 1213726.3.490_2.peg

3. NADPH:6, 7-Dihydropteridine Oxidoreductase Ec:1.5.1.34
   6,7-dihydrobiopterin + H+ + NADPH -> NADP+ + 5,6,7,8-tetrahydrobiopterin  (cytosol)
   Genes: B462_RS16700

Genes: B462_RS16700, 1213726.3.490_2.peg